A KEGG organism pathway
Organism: Fulvivirga ligni (Prokaryotes > Bacteria > Bacteroidota > Fulvivirga) (part 7 of 7)
Genes are placed on KEGG's reference pathway by orthology. The organism may not use every step.

## Further reactions
Molybdoenzyme molybdenum cofactor <=> Cytidylyl molybdenum cofactor. Molybdoenzyme molybdenum cofactor + CTP <=> Cytidylyl molybdenum cofactor + Diphosphate (R11582, EC 2.7.7.76). Catalysed by molybdenum cofactor cytidylyltransferase: LVD16_16705.
5-Oxoproline <=> L-Glutamate. ATP + 5-Oxoproline + 2 H2O <=> ADP + Orthophosphate + L-Glutamate (R00251, EC 3.5.2.9). Catalysed by 5-oxoprolinase (ATP-hydrolysing): LVD16_05940.
Propanoate <=> Propanoyl-CoA. ATP + Propanoate + CoA <=> AMP + Diphosphate + Propanoyl-CoA (R00925, EC 6.2.1.1). Catalysed by acetyl-CoA synthetase: acs.
D-Tagatose 6-phosphate <=> D-Tagatose 1,6-bisphosphate. D-Tagatose 6-phosphate + ATP <=> D-Tagatose 1,6-bisphosphate + ADP (R03236, EC 2.7.1.11). Catalysed by 6-phosphofructokinase 1: pfkA; ATP-dependent phosphofructokinase / diphosphate-dependent phosphofructokinase: LVD16_03825.
D-Tagatose 6-phosphate <=> D-Tagatose 1,6-bisphosphate. CTP + D-Tagatose 6-phosphate <=> CDP + D-Tagatose 1,6-bisphosphate (R03237, EC 2.7.1.11). Catalysed by 6-phosphofructokinase 1: pfkA.
D-Tagatose 6-phosphate <=> D-Tagatose 1,6-bisphosphate. UTP + D-Tagatose 6-phosphate <=> UDP + D-Tagatose 1,6-bisphosphate (R03238, EC 2.7.1.11). Catalysed by 6-phosphofructokinase 1: pfkA.
D-Tagatose 6-phosphate <=> D-Tagatose 1,6-bisphosphate. ITP + D-Tagatose 6-phosphate <=> IDP + D-Tagatose 1,6-bisphosphate (R03239, EC 2.7.1.11). Catalysed by 6-phosphofructokinase 1: pfkA.
myo-Inositol 4-phosphate <=> myo-Inositol. myo-Inositol 4-phosphate + H2O <=> myo-Inositol + Orthophosphate (R01186, EC 3.1.3.25). Catalysed by myo-inositol-1(or 4)-monophosphatase: LVD16_01420.
Agmatine <=> N-Carbamoylputrescine. Agmatine + H2O <=> N-Carbamoylputrescine + Ammonia (R01416, EC 3.5.3.12). Catalysed by agmatine deiminase: LVD16_11490.
N-Carbamoylputrescine <=> Putrescine. N-Carbamoylputrescine + H2O <=> Putrescine + CO2 + Ammonia (R01152, EC 3.5.1.53). Catalysed by N-carbamoylputrescine amidase: LVD16_11495.
Creatinine <=> N-Methylhydantoin. Creatinine + H2O <=> N-Methylhydantoin + Ammonia (R02922, EC 3.5.4.21). Catalysed by cytosine/creatinine deaminase: LVD16_09340.
L-Glutamate 5-semialdehyde <=> L-Glutamate. L-Glutamate 5-semialdehyde + NAD+ + H2O <=> L-Glutamate + NADH + H+ (R00245, EC 1.2.1.88). Catalysed by 1-pyrroline-5-carboxylate dehydrogenase: pruA.
3'-Phosphoadenylyl sulfate <=> Adenylyl sulfate. 3'-Phosphoadenylyl sulfate + H2O <=> Adenylyl sulfate + Orthophosphate (R00508, EC 3.1.3.7). Catalysed by 3'(2'), 5'-bisphosphate nucleotidase: cysQ (LVD16_05445); bifunctional oligoribonuclease and PAP phosphatase NrnA: LVD16_06310, LVD16_10060.
D-Galactose <=> D-Tagatose (R13545, EC 5.3.1.4). Catalysed by L-arabinose isomerase: araA.
Arabinan <=> L-Arabinose. Arabinan + H2O <=> Arabinan + L-Arabinose (R01762, EC 3.2.1.55). Catalysed by alpha-L-arabinofuranosidase: LVD16_09385, LVD16_26845.
Lactose <=> alpha-D-Glucose + D-Galactose. Lactose + H2O <=> alpha-D-Glucose + D-Galactose (R01678, EC 3.2.1.23). Catalysed by beta-galactosidase: LVD16_08160, LVD16_08775, LVD16_10790, LVD16_12485, LVD16_14055, LVD16_17435, LVD16_22935, LVD16_26850.
Raffinose <=> Sucrose. Raffinose + H2O <=> D-Galactose + Sucrose (R01103, EC 3.2.1.22). Catalysed by alpha-galactosidase: LVD16_10800.
Melibiose <=> D-Glucose. Melibiose + H2O <=> D-Galactose + D-Glucose (R01101, EC 3.2.1.22). Catalysed by alpha-galactosidase: LVD16_10800.
D-Gal alpha 1->6D-Gal alpha 1->6D-Glucose <=> D-Galactose. D-Gal alpha 1->6D-Gal alpha 1->6D-Glucose + H2O <=> D-Galactose + Melibiose (R05549, EC 3.2.1.22). Catalysed by alpha-galactosidase: LVD16_10800.
Raffinose <=> Stachyose. Stachyose + H2O <=> Raffinose + D-Galactose (R03634, EC 3.2.1.22). Catalysed by alpha-galactosidase: LVD16_10800.
sn-Glycerol 3-phosphate <=> Glycerone phosphate. sn-Glycerol 3-phosphate + NAD+ <=> Glycerone phosphate + NADH + H+ (R00842, EC 1.1.1.94). Catalysed by glycerol-3-phosphate dehydrogenase (NAD(P)+): LVD16_24910.
sn-Glycerol 3-phosphate <=> Glycerone phosphate. sn-Glycerol 3-phosphate + NADP+ <=> Glycerone phosphate + NADPH + H+ (R00844, EC 1.1.1.94). Catalysed by glycerol-3-phosphate dehydrogenase (NAD(P)+): LVD16_24910.
sn-Glycerol 3-phosphate <=> 1-Acyl-sn-glycerol 3-phosphate. Acyl phosphate + sn-Glycerol 3-phosphate <=> 1-Acyl-sn-glycerol 3-phosphate + Orthophosphate (R12241, EC 2.3.1.275). Catalysed by acyl phosphate:glycerol-3-phosphate acyltransferase: plsY (LVD16_02505).
N-Acetyl-D-glucosamine 6-phosphate <=> N-Acetylmuramic acid 6-phosphate. (R)-Lactate + N-Acetyl-D-glucosamine 6-phosphate <=> N-Acetylmuramic acid 6-phosphate + H2O (R08555, EC 4.2.1.126). Catalysed by N-acetylmuramic acid 6-phosphate etherase: murQ (LVD16_06185).
1-Aminocyclopropane-1-carboxylate <=> 2-Oxobutanoate. 1-Aminocyclopropane-1-carboxylate + H2O <=> 2-Oxobutanoate + Ammonia (R00997, EC 3.5.99.7). Catalysed by 1-aminocyclopropane-1-carboxylate deaminase: LVD16_04690.
Lactosylceramide <=> Globotriaosylceramide. H2O + Globotriaosylceramide <=> D-Galactose + Lactosylceramide (R05961, EC 3.2.1.22). Catalysed by alpha-galactosidase: LVD16_10800.
Globotriaosylceramide <=> Globoside. H2O + Globoside <=> N-Acetyl-D-galactosamine + Globotriaosylceramide (R05963, EC 3.2.1.52). Catalysed by hexosaminidase: LVD16_06585, LVD16_23805.
GM3 <=> GM2. GM2 + H2O <=> GM3 + N-Acetyl-D-galactosamine (R06004, EC 3.2.1.52). Catalysed by hexosaminidase: LVD16_06585, LVD16_23805.
5-Dehydro-4-deoxy-D-glucuronate <=> (4S)-4,6-Dihydroxy-2,5-dioxohexanoate (R04383, EC 5.3.1.17). Catalysed by 4-deoxy-L-threo-5-hexosulose-uronate ketol-isomerase: kduI (LVD16_09215).
Ethanolamine <=> Acetaldehyde. Ethanolamine <=> Acetaldehyde + Ammonia (R00749, EC 4.3.1.7). Catalysed by ethanolamine ammonia-lyase large subunit: LVD16_09595; ethanolamine ammonia-lyase small subunit: eutC (LVD16_09600).
D-Glucose 6-phosphate <=> D-Glucose. ATP + D-Glucose <=> ADP + D-Glucose 6-phosphate (R00299, EC 2.7.1.2). Catalysed by glucokinase: LVD16_06575, LVD16_18295, LVD16_23855.
D-Glucose 6-phosphate <=> D-Fructose 6-phosphate (R00771, EC 5.3.1.9). Catalysed by glucose-6-phosphate isomerase: pgi.
Lactosylceramide <=> Glucosylceramide. Lactosylceramide + H2O <=> Glucosylceramide + D-Galactose (R03355, EC 3.2.1.23). Catalysed by beta-galactosidase: LVD16_08160, LVD16_08775, LVD16_10790, LVD16_12485, LVD16_14055, LVD16_17435, LVD16_22935, LVD16_26850.
Lactosylceramide sulfate <=> Gangliotriaosylceramide-II3 sulfate. Gangliotriaosylceramide-II3 sulfate + H2O <=> Lactosylceramide sulfate + N-Acetyl-D-galactosamine (R12963, EC 3.2.1.52). Catalysed by hexosaminidase: LVD16_06585, LVD16_23805.
Glutathione <=> Cys-Gly. Glutathione + H2O <=> Cys-Gly + L-Glutamate (R00494, EC 3.4.19.13). Catalysed by gamma-glutamyltranspeptidase / glutathione hydrolase: ggt (LVD16_18050).
Cys-Gly <=> Glycine + L-Cysteine. Cys-Gly + H2O <=> L-Cysteine + Glycine (R00899, EC 3.4.11.2). Catalysed by aminopeptidase N: LVD16_15635.
Glutathione <=> (5-L-Glutamyl)-L-amino acid. Glutathione + L-Amino acid <=> Cys-Gly + (5-L-Glutamyl)-L-amino acid (R01262, EC 2.3.2.2). Catalysed by gamma-glutamyltranspeptidase / glutathione hydrolase: ggt.
R-S-Glutathione <=> R-S-Cysteinylglycine. R-S-Glutathione + H2O <=> R-S-Cysteinylglycine + L-Glutamate (R03916, EC 2.3.2.2). Catalysed by gamma-glutamyltranspeptidase / glutathione hydrolase: ggt.
R-S-Cysteinylglycine <=> S-Substituted L-cysteine. R-S-Cysteinylglycine + H2O <=> S-Substituted L-cysteine + Glycine (R04951, EC 3.4.11.2). Catalysed by aminopeptidase N: LVD16_15635.
Glutathione disulfide <=> Glutathione. 2 Glutathione + NADP+ <=> Glutathione disulfide + NADPH + H+ (R00115, EC 1.8.1.7). Catalysed by glutathione reductase (NADPH): LVD16_12955.
Glutathione disulfide <=> Glutathione. Hydrogen peroxide + 2 Glutathione <=> Glutathione disulfide + 2 H2O (R00274, EC 1.11.1.9). Catalysed by glutathione peroxidase: LVD16_09040.
Nitroalkane <=> Nitrite. Ethylnitronate + Oxygen + Reduced FMN <=> Acetaldehyde + Nitrite + FMN + H2O (R00025, EC 1.13.12.16). Catalysed by nitronate monooxygenase: LVD16_01505.
Peptide <=> L-Proline. Peptide + H2O <=> L-Proline + Peptide (R00135, EC 3.4.11.5). Catalysed by proline iminopeptidase: LVD16_09155.
4-Hydroxy-2-oxoglutarate <=> Glyoxylate. 4-Hydroxy-2-oxoglutarate <=> Pyruvate + Glyoxylate (R00470, EC 4.1.3.42). Catalysed by 2-dehydro-3-deoxyphosphogluconate aldolase / (4S)-4-hydroxy-2-oxoglutarate aldolase: LVD16_09185.
L-Asparagine <=> L-Aspartate. L-Asparagine + H2O <=> L-Aspartate + Ammonia (R00485, EC 3.5.1.1). Catalysed by L-asparaginase: LVD16_10630; L-asparaginase / beta-aspartyl-peptidase: LVD16_04180, LVD16_25425.
L-Asparagine <=> L-Aspartate. ATP + L-Aspartate + L-Glutamine + H2O <=> AMP + Diphosphate + L-Asparagine + L-Glutamate (R00578, EC 6.3.5.4). Catalysed by asparagine synthase (glutamine-hydrolysing): asnB (LVD16_08615).
ITP <=> IMP. ITP + H2O <=> IMP + Diphosphate (R00720, EC 3.6.1.66). Catalysed by XTP/dITP diphosphohydrolase: LVD16_06320.
ITP <=> IDP. ATP + IDP <=> ADP + ITP (R00722, EC 2.7.4.6). Catalysed by nucleoside-diphosphate kinase: LVD16_06305.
Ethanol <=> Acetaldehyde. Ethanol + NADP+ <=> Acetaldehyde + NADPH + H+ (R00746, EC 1.1.1.2). Catalysed by alcohol dehydrogenase (NADP+): LVD16_17955; alcohol dehydrogenase (NADP+): LVD16_12510.
Dolichyl phosphate D-mannose <=> GDP-mannose + Dolichyl phosphate. GDP-mannose + Dolichyl phosphate <=> GDP + Dolichyl phosphate D-mannose (R01009, EC 2.4.1.83). Catalysed by dolichol-phosphate mannosyltransferase: LVD16_10400.
O-Acetyl-L-homoserine <=> L-Homocysteine. O-Acetyl-L-homoserine + Hydrogen sulfide <=> L-Homocysteine + Acetate (R01287, EC 2.5.1.49). Catalysed by O-acetylhomoserine (thiol)-lyase: LVD16_01465.
2-Oxosuccinamate <=> Oxaloacetate. 2-Oxosuccinamate + H2O <=> Oxaloacetate + Ammonia (R00348, EC 3.5.1.3). Catalysed by omega-amidase: LVD16_01760.
Acyl-[acyl-carrier protein] <=> trans-2,3-Dehydroacyl-[acyl-carrier protein]. Acyl-[acyl-carrier protein] + NADP+ <=> trans-2,3-Dehydroacyl-[acyl-carrier protein] + NADPH + H+ (R01404, EC 1.3.1.10). Catalysed by enoyl-[acyl-carrier protein] reductase I: LVD16_19730.
5-Methylcytosine <=> Thymine. 5-Methylcytosine + H2O <=> Thymine + Ammonia (R01411, EC 3.5.4.1). Catalysed by cytosine/creatinine deaminase: LVD16_09340.
1,4-beta-D-Xylan <=> D-Xylose. D-Xylose + 1,4-beta-D-Xylan <=> 1,4-beta-D-Xylan + H2O (R01433, EC 3.2.1.37). Catalysed by xylan 1,4-beta-xylosidase: LVD16_11515, LVD16_17265.
D-Xylose <=> D-Xylulose (R01432, EC 5.3.1.5). Catalysed by xylose isomerase: xylA.
Cob(I)alamin <=> Cobamide coenzyme. ATP + Cob(I)alamin <=> Triphosphate + Cobamide coenzyme (R01492, EC 2.5.1.17). Catalysed by cob(I)alamin adenosyltransferase: LVD16_07425.
Deoxycytidine <=> dCMP. dCMP + H2O <=> Deoxycytidine + Orthophosphate (R01664, EC 3.1.3.5). Catalysed by 5'-nucleotidase: LVD16_09320; 5'/3'-nucleotidase: surE.
Deoxycytidine <=> dCMP. ATP + Deoxycytidine <=> ADP + dCMP (R01666, EC 2.7.1.74). Catalysed by deoxyadenosine/deoxycytidine kinase: LVD16_16595.
Pyridoxal <=> Pyridoxine. Pyridoxine + NADP+ <=> Pyridoxal + NADPH + H+ (R01708, EC 1.1.1.65). Catalysed by pyridoxine 4-dehydrogenase: LVD16_11135, LVD16_27320.
Pyridoxal <=> Pyridoxamine. Pyridoxamine + H2O + Oxygen <=> Pyridoxal + Ammonia + Hydrogen peroxide (R01710, EC 1.4.3.5). Catalysed by pyridoxamine 5'-phosphate oxidase: pdxH.
Pyridoxal <=> Pyridoxine. Pyridoxine + Oxygen <=> Pyridoxal + Hydrogen peroxide (R01711, EC 1.4.3.5). Catalysed by pyridoxamine 5'-phosphate oxidase: pdxH.
(R)-S-Lactoylglutathione <=> (R)-Lactate. (R)-S-Lactoylglutathione + H2O <=> Glutathione + (R)-Lactate (R01736, EC 3.1.2.6). Catalysed by hydroxyacylglutathione hydrolase: LVD16_01795, LVD16_20620.
O-Acetyl-L-homoserine <=> L-Homoserine. Acetyl-CoA + L-Homoserine <=> CoA + O-Acetyl-L-homoserine (R01776, EC 2.3.1.31). Catalysed by homoserine O-acetyltransferase/O-succinyltransferase: metX.
O-Acetyl-L-homoserine <=> L-Homocysteine. O-Acetyl-L-homoserine + Thiosulfate + Thioredoxin + H+ <=> L-Homocysteine + Sulfite + Thioredoxin disulfide + Acetate (R02026). Catalysed by O-acetylhomoserine (thiol)-lyase: LVD16_01465.
(S)-Lactaldehyde <=> Methylglyoxal. (S)-Lactaldehyde + NADP+ <=> Methylglyoxal + NADPH + H+ (R02260, EC 1.1.1.283). Catalysed by methylglyoxal/glyoxal reductase: LVD16_08790.
Nicotinamide-beta-riboside <=> Nicotinamide. Nicotinamide-beta-riboside + Orthophosphate <=> Nicotinamide + alpha-D-Ribose 1-phosphate (R02294, EC 2.4.2.1). Catalysed by purine-nucleoside phosphorylase: LVD16_02280.
Nicotinamide-beta-riboside <=> Nicotinamide D-ribonucleotide. Nicotinamide D-ribonucleotide + H2O <=> Nicotinamide-beta-riboside + Orthophosphate (R02323, EC 3.1.3.5). Catalysed by 5'-nucleotidase: LVD16_09320; 5'/3'-nucleotidase: surE.
Nicotinamide D-ribonucleotide <=> NAD+. ATP + Nicotinamide D-ribonucleotide <=> Diphosphate + NAD+ (R00137, EC 2.7.7.1, 2.7.7.18). Catalysed by nicotinate-nucleotide adenylyltransferase: LVD16_06760; bifunctional NMN adenylyltransferase/nudix hydrolase: LVD16_16340.
Nicotinamide D-ribonucleotide <=> Nicotinamide. Nicotinamide D-ribonucleotide + Diphosphate <=> Nicotinamide + 5-Phospho-alpha-D-ribose 1-diphosphate (R01271, EC 2.4.2.12). Catalysed by nicotinamide phosphoribosyltransferase: LVD16_16345.
Deoxycytidine <=> Deoxyuridine. Deoxycytidine + H2O <=> Deoxyuridine + Ammonia (R02485, EC 3.5.4.5). Catalysed by cytidine deaminase: cdd.
Deoxyuridine <=> dUMP. ATP + Deoxyuridine <=> ADP + dUMP (R02099, EC 2.7.1.21). Catalysed by thymidine kinase: LVD16_06855.
Deoxyuridine <=> dUMP. dUMP + H2O <=> Deoxyuridine + Orthophosphate (R02102, EC 3.1.3.5). Catalysed by 5'-nucleotidase: LVD16_09320; 5'/3'-nucleotidase: surE.
Deoxyuridine <=> Uracil. Deoxyuridine + Orthophosphate <=> Uracil + 2-Deoxy-D-ribose 1-phosphate (R02484, EC 2.4.2.3, 2.4.2.1). Catalysed by uridine phosphorylase: LVD16_25585; purine-nucleoside phosphorylase: LVD16_02280.
beta-D-Fructose 6-phosphate <=> alpha-D-Glucose 6-phosphate. alpha-D-Glucose 6-phosphate <=> beta-D-Fructose 6-phosphate (R02740, EC 5.3.1.9). Catalysed by glucose-6-phosphate isomerase: pgi.
2-Deoxy-D-ribose 5-phosphate <=> D-Glyceraldehyde 3-phosphate. 2-Deoxy-D-ribose 5-phosphate <=> D-Glyceraldehyde 3-phosphate + Acetaldehyde (R01066, EC 4.1.2.4). Catalysed by deoxyribose-phosphate aldolase: deoC (LVD16_05795).
3-Oxoacyl-[acyl-carrier protein] <=> (3R)-3-Hydroxyacyl-[acyl-carrier protein]. (3R)-3-Hydroxyacyl-[acyl-carrier protein] + NADP+ <=> 3-Oxoacyl-[acyl-carrier protein] + NADPH + H+ (R02767, EC 1.1.1.100). Catalysed by 3-oxoacyl-[acyl-carrier protein] reductase: fabG, LVD16_06290.
(3R)-3-Hydroxyacyl-[acyl-carrier protein] <=> trans-2,3-Dehydroacyl-[acyl-carrier protein]. (3R)-3-Hydroxyacyl-[acyl-carrier protein] <=> trans-2,3-Dehydroacyl-[acyl-carrier protein] + H2O (R10208, EC 4.2.1.59). Catalysed by 3-hydroxyacyl-[acyl-carrier-protein] dehydratase: LVD16_06955; UDP-3-O-[3-hydroxymyristoyl] N-acetylglucosamine deacetylase / 3-hydroxyacyl-[acyl-carrier-protein] dehydratase: LVD16_08550.
UDP-N-acetylmuramoyl-L-alanine <=> UDP-N-acetylmuramoyl-L-alanyl-D-glutamate. ATP + UDP-N-acetylmuramoyl-L-alanine + D-Glutamate <=> ADP + Orthophosphate + UDP-N-acetylmuramoyl-L-alanyl-D-glutamate (R02783, EC 6.3.2.9). Catalysed by UDP-N-acetylmuramoylalanine--D-glutamate ligase: murD (LVD16_08370).
UDP-N-acetylmuramoyl-L-alanyl-gamma-D-glutamyl-L-lysine <=> UDPMurNAc(oyl-L-Ala-D-gamma-Glu-L-Lys-D-Ala-D-Ala). ATP + UDP-N-acetylmuramoyl-L-alanyl-gamma-D-glutamyl-L-lysine + D-Alanyl-D-alanine <=> ADP + Orthophosphate + UDPMurNAc(oyl-L-Ala-D-gamma-Glu-L-Lys-D-Ala-D-Ala) (R04573, EC 6.3.2.10). Catalysed by Alr-MurF fusion protein: LVD16_04650; UDP-N-acetylmuramoyl-tripeptide--D-alanyl-D-alanine ligase: murF.
UDPMurNAc(oyl-L-Ala-D-gamma-Glu-L-Lys-D-Ala-D-Ala) <=> MurAc(oyl-L-Ala-D-gamma-Glu-L-Lys-D-Ala-D-Ala)-diphospho-undecaprenol. UDPMurNAc(oyl-L-Ala-D-gamma-Glu-L-Lys-D-Ala-D-Ala) + di-trans,poly-cis-Undecaprenyl phosphate <=> UMP + MurAc(oyl-L-Ala-D-gamma-Glu-L-Lys-D-Ala-D-Ala)-diphospho-undecaprenol (R05629, EC 2.7.8.13). Catalysed by phospho-N-acetylmuramoyl-pentapeptide-transferase: mraY.
MurAc(oyl-L-Ala-D-gamma-Glu-L-Lys-D-Ala-D-Ala)-diphospho-undecaprenol <=> Undecaprenyl-diphospho-N-acetylmuramoyl-(N-acetylglucosamine)-L-alanyl-gamma-D-glutamyl-L-lysyl-D-alanyl-D-alanine. MurAc(oyl-L-Ala-D-gamma-Glu-L-Lys-D-Ala-D-Ala)-diphospho-undecaprenol + UDP-N-acetyl-alpha-D-glucosamine <=> Undecaprenyl-diphospho-N-acetylmuramoyl-(N-acetylglucosamine)-L-alanyl-gamma-D-glutamyl-L-lysyl-D-alanyl-D-alanine + UDP (R05662, EC 2.4.1.227). Catalysed by UDP-N-acetylglucosamine--N-acetylmuramyl-(pentapeptide) pyrophosphoryl-undecaprenol N-acetylglucosamine transferase: murG.
XTP <=> Xanthosine 5'-phosphate. XTP + H2O <=> Xanthosine 5'-phosphate + Diphosphate (R02720, EC 3.6.1.66). Catalysed by XTP/dITP diphosphohydrolase: LVD16_06320.
Pantetheine <=> Pantetheine 4'-phosphate. ATP + Pantetheine <=> ADP + Pantetheine 4'-phosphate (R02971, EC 2.7.1.33). Catalysed by type III pantothenate kinase: LVD16_01365, LVD16_02950.
UDP-N-acetylmuramoyl-L-alanine <=> UDP-N-acetylmuramate. ATP + UDP-N-acetylmuramate + L-Alanine <=> ADP + Orthophosphate + UDP-N-acetylmuramoyl-L-alanine (R03193, EC 6.3.2.8). Catalysed by UDP-N-acetylmuramate--alanine ligase: murC (LVD16_08385).
3-Carboxy-cis,cis-muconate <=> 3,4-Dihydroxybenzoate. 3,4-Dihydroxybenzoate + Oxygen <=> 3-Carboxy-cis,cis-muconate (R01631, EC 1.13.11.3). Catalysed by protocatechuate 3,4-dioxygenase, alpha subunit: LVD16_21990.
3'-AMP <=> Adenosine. 3'-AMP + H2O <=> Adenosine + Orthophosphate (R01562, EC 3.1.3.6). Catalysed by 5'/3'-nucleotidase: surE.
3'-UMP <=> Uridine. 3'-UMP + H2O <=> Uridine + Orthophosphate (R01877, EC 3.1.3.6). Catalysed by 5'/3'-nucleotidase: surE.
Carbamate <=> Carbamoyl phosphate. ATP + Carbamate <=> ADP + Carbamoyl phosphate (R01395, EC 6.3.5.5). Catalysed by carbamoyl-phosphate synthase large subunit: carB; carbamoyl-phosphate synthase small subunit: carA.
D-Allose 6-phosphate <=> D-Allulose 6-phosphate (R09030, EC 5.3.1.6). Catalysed by ribose 5-phosphate isomerase B: LVD16_23245.
L-Selenocysteine <=> L-Alanine + Hydrogen selenide. L-Selenocysteine + Reduced acceptor <=> Hydrogen selenide + L-Alanine + Acceptor (R03599, EC 4.4.1.16). Catalysed by cysteine desulfurase / selenocysteine lyase: LVD16_09670.
Glutaminyl-tRNA <=> L-Glutamine. ATP + L-Glutamine + tRNA(Gln) <=> AMP + Diphosphate + Glutaminyl-tRNA (R03652, EC 6.1.1.18). Catalysed by glutaminyl-tRNA synthetase: LVD16_15965.
Phylloquinone <=> Phylloquinol. Phylloquinone + NADH + H+ <=> Phylloquinol + NAD+ (R03816, EC 1.6.5.2). Catalysed by NAD(P)H dehydrogenase (quinone): LVD16_24120; NAD(P)H dehydrogenase (quinone): wrbA; NAD(P)H dehydrogenase (quinone): LVD16_17635.
Glutaminyl-tRNA <=> L-Glutamyl-tRNA(Gln). Glutaminyl-tRNA + L-Glutamate + Orthophosphate + ADP <=> L-Glutamyl-tRNA(Gln) + L-Glutamine + ATP + H2O (R03905, EC 6.3.5.7). Catalysed by aspartyl-tRNA(Asn)/glutamyl-tRNA(Gln) amidotransferase subunit A: gatA (LVD16_00800); aspartyl-tRNA(Asn)/glutamyl-tRNA(Gln) amidotransferase subunit B: gatB (LVD16_15815); aspartyl-tRNA(Asn)/glutamyl-tRNA(Gln) amidotransferase subunit C: gatC (LVD16_07320).
3'-CMP <=> Cytidine. 3'-CMP + H2O <=> Cytidine + Orthophosphate (R02370, EC 3.1.3.6). Catalysed by 5'/3'-nucleotidase: surE.
3-Hydroxyisovaleryl-CoA <=> 3-Methylcrotonyl-CoA. 3-Hydroxyisovaleryl-CoA <=> 3-Methylcrotonyl-CoA + H2O (R04137, EC 4.2.1.17). Catalysed by enoyl-CoA hydratase: LVD16_07555.
Globoside <=> alpha-D-Galactosyl-(1->4)-beta-D-galactosyl-(1->4)-beta-D-glucosyl-(1<->1)-ceramide. alpha-D-Galactosyl-(1->4)-beta-D-galactosyl-(1->4)-beta-D-glucosyl-(1<->1)-ceramide + N-Acetyl-D-galactosamine <=> Globoside + H2O (R04184, EC 3.2.1.52). Catalysed by hexosaminidase: LVD16_06585, LVD16_23805.
alpha-D-Galactosyl-(1->4)-beta-D-galactosyl-(1->4)-beta-D-glucosyl-(1<->1)-ceramide <=> Lactosylceramide. alpha-D-Galactosyl-(1->4)-beta-D-galactosyl-(1->4)-beta-D-glucosyl-(1<->1)-ceramide + H2O <=> D-Galactose + Lactosylceramide (R03618, EC 3.2.1.22). Catalysed by alpha-galactosidase: LVD16_10800.
(2S,3S)-3-Hydroxy-2-methylbutanoyl-CoA <=> 2-Methylbut-2-enoyl-CoA. (2S,3S)-3-Hydroxy-2-methylbutanoyl-CoA <=> 2-Methylbut-2-enoyl-CoA + H2O (R04204, EC 4.2.1.17). Catalysed by enoyl-CoA hydratase: LVD16_07555.
2-Methylbut-2-enoyl-CoA <=> (S)-2-Methylbutanoyl-CoA. (S)-2-Methylbutanoyl-CoA + Acceptor <=> 2-Methylbut-2-enoyl-CoA + Reduced acceptor (R03172, EC 1.3.8.1). Catalysed by butyryl-CoA dehydrogenase: LVD16_04950.
O-1-Alk-1-enyl-2-acyl-sn-glycero-3-phosphoethanolamine <=> 1-Alkenyl-2-acylglycerol. O-1-Alk-1-enyl-2-acyl-sn-glycero-3-phosphoethanolamine + H2O <=> 1-Alkenyl-2-acylglycerol + Ethanolamine phosphate (R07381, EC 3.1.4.3). Catalysed by phospholipase C: LVD16_22455.
N-Acetyl-D-galactosaminyl-(N-acetylneuraminyl)-D-galactosyl-D-glucosylceramide <=> GM3. N-Acetyl-D-galactosaminyl-(N-acetylneuraminyl)-D-galactosyl-D-glucosylceramide + H2O <=> GM3 + N-Acetyl-D-galactosamine (R04586, EC 3.2.1.52). Catalysed by hexosaminidase: LVD16_06585, LVD16_23805.
L-Selenocystathionine <=> Selenohomocysteine. L-Selenocystathionine + H2O <=> Selenohomocysteine + Ammonia + Pyruvate (R04941, EC 4.4.1.13). Catalysed by cysteine-S-conjugate beta-lyase: LVD16_24745.
Selenohomocysteine <=> L-Selenomethionine. Selenohomocysteine + 5-Methyltetrahydropteroyltri-L-glutamate <=> L-Selenomethionine + Tetrahydropteroyltri-L-glutamate (R09365, EC 2.1.1.13, 2.1.1.14). Catalysed by 5-methyltetrahydrofolate--homocysteine methyltransferase: metH; 5-methyltetrahydropteroyltriglutamate--homocysteine methyltransferase: metE.
L-Selenomethionine <=> Selenomethionyl-tRNA(Met). ATP + L-Selenomethionine + tRNA(Met) <=> AMP + Diphosphate + Selenomethionyl-tRNA(Met) (R04773, EC 6.1.1.10). Catalysed by methionyl-tRNA synthetase: metG (LVD16_09755).
D-Urobilinogen <=> Bilirubin beta-diglucuronide. Bilirubin beta-diglucuronide + 2 H2O + 3 Reduced acceptor <=> D-Urobilinogen + 2 D-Glucuronate + 3 Acceptor (R04979, EC 3.2.1.31). Catalysed by beta-glucuronidase: LVD16_00320.
GA2 <=> Lactosylceramide. GA2 + H2O <=> Lactosylceramide + N-Acetyl-D-galactosamine (R03492, EC 3.2.1.52). Catalysed by hexosaminidase: LVD16_06585, LVD16_23805.
Guanosine 3'-phosphate <=> Guanosine. Guanosine 3'-phosphate + H2O <=> Guanosine + Orthophosphate (R02148, EC 3.1.3.6). Catalysed by 5'/3'-nucleotidase: surE.
L-Allothreonine <=> Glycine. L-Allothreonine <=> Glycine + Acetaldehyde (R06171, EC 4.1.2.48). Catalysed by threonine aldolase: LVD16_06445.
(R)-Lipoate <=> Lipoyl-AMP. ATP + (R)-Lipoate <=> Diphosphate + Lipoyl-AMP (R07770, EC 6.3.1.20). Catalysed by lipoate---protein ligase: LVD16_23930.
Linamarin <=> Acetone cyanohydrin. Linamarin + H2O <=> Acetone cyanohydrin + beta-D-Glucose (R10040, EC 3.2.1.21). Catalysed by beta-glucosidase: bglX, LVD16_04265, LVD16_08825, LVD16_10850, LVD16_17800, LVD16_22665, LVD16_23845.
L-Allothreonine <=> L-2-Amino-3-oxobutanoic acid. L-Allothreonine + NADP+ <=> L-2-Amino-3-oxobutanoic acid + NADPH + H+ (R10851, EC 1.1.1.381). Catalysed by 3-hydroxy acid dehydrogenase / malonic semialdehyde reductase: LVD16_07605.
(S)-2-Aminobutanoate <=> 2-Oxobutanoate. (S)-2-Aminobutanoate + 2-Oxoglutarate <=> 2-Oxobutanoate + L-Glutamate (R10991, EC 2.6.1.42). Catalysed by branched-chain amino acid aminotransferase: LVD16_04340, LVD16_07430, LVD16_07775, LVD16_08970.
(R)-Lipoate <=> Enzyme N6-(lipoyl)lysine. ATP + (R)-Lipoate + [Lipoyl-carrier protein]-L-lysine <=> Protein N6-(lipoyl)lysine + AMP + Diphosphate (R11143, EC 6.3.1.20). Catalysed by lipoate---protein ligase: LVD16_23930.
Isomaltose <=> D-Glucose. Isomaltose + H2O <=> alpha-D-Glucose + D-Glucose (R01718, EC 3.2.1.10). Catalysed by oligo-1,6-glucosidase: LVD16_15135.
H. pylori KDO2-lipid IVA <=> Stearoyl-KDO2-lipid IVA. Octadecanoyl-[acyl-carrier protein] + H. pylori KDO2-lipid IVA <=> Stearoyl-KDO2-lipid IVA + Acyl-carrier protein (R12193, EC 2.3.1.-). Catalysed by Kdo2-lipid IVA lauroyltransferase/acyltransferase: LVD16_05820, LVD16_19035.
Acyl-[acyl-carrier protein] <=> Acyl phosphate. Acyl-[acyl-carrier protein] + Orthophosphate <=> Acyl phosphate + Acyl-carrier protein (R12240, EC 2.3.1.274). Catalysed by phosphate acyltransferase: plsX (LVD16_24965).
(R)-Lipoate <=> Lipoylprotein. ATP + (R)-Lipoate + Glycine cleavage system H <=> Lipoylprotein + AMP + Diphosphate (R12433, EC 6.3.1.20). Catalysed by lipoate---protein ligase: LVD16_23930.
Dihydrolipoate <=> Dihydrolipoyl-AMP. ATP + Dihydrolipoate <=> Dihydrolipoyl-AMP + Diphosphate (R12434). Catalysed by lipoate---protein ligase: LVD16_23930.
Daidzin <=> Daidzein. Daidzin + H2O <=> Daidzein + beta-D-Glucose (R13051, EC 3.2.1.21). Catalysed by beta-glucosidase: bglX, LVD16_04265, LVD16_08825, LVD16_10850, LVD16_17800, LVD16_22665, LVD16_23845.
Acyl-[acyl-carrier protein] + Malonyl-[acyl-carrier protein] <=> 3-Oxoacyl-[acyl-carrier protein] + CO2 + Acyl-carrier protein (R02768, EC 2.3.1.179, 2.3.1.41). Catalysed by 3-oxoacyl-[acyl-carrier-protein] synthase I: LVD16_06890, LVD16_06915, LVD16_06930, LVD16_09120; 3-oxoacyl-[acyl-carrier-protein] synthase II: fabF.

## Other genes on the map
LVD16_14740: c-type cytochrome [K00406]
LVD16_14735: cytochrome [K00407]
LVD16_02440: acyl-CoA desaturase [K00507; EC 1.14.19.1]
LVD16_07345: acyl-CoA desaturase [K00507; EC 1.14.19.1]
atpB (LVD16_02160): F0F1 ATP synthase subunit [K02108]
LVD16_02150: F0F1 ATP synthase subunit [K02109]
atpE (LVD16_02155): ATP synthase F0 subunit [K02110]
atpA (LVD16_02140): F0F1 ATP synthase subunit alpha [K02111; EC 7.1.2.2, 7.2.2.1]
atpD (LVD16_01265): F0F1 ATP synthase subunit beta [K02112; EC 7.1.2.2, 7.2.2.1]
atpH (LVD16_02145): ATP synthase F1 subunit delta [K02113]
atpC (LVD16_01270): ATP synthase F1 subunit epsilon [K02114]
atpG (LVD16_02135): ATP synthase F1 subunit gamma [K02115]
LVD16_13070: cbb3-type cytochrome c oxidase subunit I [K02274; EC 7.1.1.9]
LVD16_13065: cytochrome c oxidase subunit II [K02275; EC 7.1.1.9]
LVD16_13085: cytochrome c oxidase subunit 3 [K02276; EC 7.1.1.9]
LVD16_13090: cytochrome c oxidase subunit 3 [K02276; EC 7.1.1.9]
nagB (LVD16_06580): glucosamine-6-phosphate deaminase [K02564; EC 3.5.99.6]
nagB (LVD16_23850): glucosamine-6-phosphate deaminase [K02564; EC 3.5.99.6]
LVD16_08350: transpeptidase family protein [K03587; EC 3.4.16.4]
LVD16_02260: NAD(P)/FAD-dependent oxidoreductase [K03885; EC 1.6.5.9]
LVD16_16105: NAD(P)/FAD-dependent oxidoreductase [K03885; EC 1.6.5.9]
LVD16_02185: transglycosylase domain-containing protein [K05366; EC 2.4.99.28, 3.4.16.4]
LVD16_25180: penicillin-binding protein [K05366; EC 2.4.99.28, 3.4.16.4]
pbpC (LVD16_08600): penicillin-binding protein 1C [K05367; EC 2.4.99.28]
mrdA (LVD16_06835): penicillin-binding protein 2 [K05515; EC 3.4.16.4]
LVD16_02860: D-alanyl-D-alanine carboxypeptidase [K07259; EC 3.4.16.4, 3.4.21.-]
LVD16_14045: c-type cytochrome [K08738]
ccoN (LVD16_14730): cytochrome-c oxidase, cbb3-type subunit I [K15862; EC 7.1.1.9]

This pathway is Metabolic pathways - Fulvivirga ligni.
KEGG pathway flw01100

## Modules complete in this genome
Lysine biosynthesis, DAP aminotransferase pathway, aspartate => lysine (M00527)
Valine/isoleucine biosynthesis, pyruvate => valine / 2-oxobutanoate => isoleucine (M00019)
Tryptophan biosynthesis, chorismate => tryptophan (M00023)
Tetrahydrofolate biosynthesis, GTP => THF (M00126)
C10-C20 isoprenoid biosynthesis, bacteria (M00364)
Histidine biosynthesis, PRPP => histidine (M00026)
Ornithine biosynthesis, glutamate => ornithine (M00028)
De novo purine biosynthesis, PRPP + glutamine => IMP (M00048)
Adenine ribonucleotide biosynthesis, IMP => ADP,ATP (M00049)
Guanine ribonucleotide biosynthesis, IMP => GDP,GTP (M00050)
Pyrimidine ribonucleotide biosynthesis, UMP => UDP/UTP,CDP/CTP (M00052)
Cytochrome c oxidase, cbb3-type (M00156)
Deoxyribonucleotide biosynthesis, ADP/GDP/CDP/UDP => dATP/dGTP/dCTP/dUTP (M00053)
beta-Oxidation, acyl-CoA synthesis (M00086)
CMP-KDO biosynthesis, ribulose-5P => CMP-KDO (M00063)
ADP-LDmanHep biosynthesis, sedoheptulose-7P => ADP-LDmanHep (M00064)
C1-unit interconversion, prokaryotes (M00140)
Histidine degradation, histidine => N-formiminoglutamate => glutamate (M00045)
Citrate cycle, first carbon oxidation, oxaloacetate => 2-oxoglutarate (M00010)
Citrate cycle, second carbon oxidation, 2-oxoglutarate => oxaloacetate (M00011)
Glyoxylate cycle (M00012)
Glycolysis, core module involving three-carbon compounds (M00002)
Gluconeogenesis, oxaloacetate => fructose-6P (M00003)
Pentose phosphate pathway (Pentose phosphate cycle) (M00004)
PRPP biosynthesis, ribose-5P => PRPP (M00005)
Pentose phosphate pathway, oxidative phase, glucose-6P => ribulose-5P (M00006)
Glycolysis (Embden-Meyerhof pathway), glucose => pyruvate (M00001)
Pantothenate biosynthesis, valine/L-aspartate => pantothenate (M00119)
Pentose phosphate pathway, non-oxidative phase, fructose-6P => ribose-5P (M00007)
Citrate cycle (TCA cycle, Krebs cycle) (M00009)
Threonine biosynthesis, aspartate => homoserine => threonine (M00018)
Coenzyme A biosynthesis, pantothenate => CoA (M00120)
Heme biosynthesis, plants and bacteria, glutamate => heme (M00121)
Biotin biosynthesis, pimeloyl-ACP/CoA => biotin (M00123)
C5 isoprenoid biosynthesis, non-mevalonate pathway (M00096)
Cytochrome c oxidase, prokaryotes (M00155)
Glycine cleavage system (M00621)
Galactose degradation, Leloir pathway, galactose => alpha-D-glucose-1P (M00632)
Assimilatory nitrate reduction, nitrate => ammonia (M00531)
UDP-Gal biosynthesis, Gal => UDP-Gal (M00554)
Isoleucine biosynthesis, threonine => 2-oxobutanoate => isoleucine (M00570)
Galacturonate degradation, bacteria, galacturonate => pyruvate + glyceraldehyde-3P (M00631)
F-type ATPase, prokaryotes and chloroplasts (M00157)
Leucine biosynthesis, 2-oxoisovalerate => 2-oxoisocaproate (M00432)
Fatty acid biosynthesis, initiation (M00082)
Fatty acid biosynthesis, elongation (M00083)
CAM (Crassulacean acid metabolism), dark (M00168)
Pyruvate oxidation, pyruvate => acetyl-CoA (M00307)
Phosphatidylethanolamine (PE) biosynthesis, PA => PS => PE (M00093)
Arginine biosynthesis, ornithine => arginine (M00844)
dTDP-L-Rha biosynthesis, Glc-1P => dTDP-L-Rha (M00793)
Molybdenum cofactor biosynthesis, GTP => molybdenum cofactor (M00880)
Proline degradation, proline => glutamate (M00970)
Proline metabolism (M00972)
GDP-L-Fuc biosynthesis, GDP-Man => GDP-L-Fuc (M01016)
UDP-GalNAcA biosynthesis, UDP-GlcNAc => UDP-GalNAcA (M01036)
UDP-GlcA/GalA biosynthesis, UDP-Glc => UDP-GlcA => UDP-GalA (M00999)
UDP-ManNAcA biosynthesis, UDP-GlcNAc => UDP-ManNAcA (M01014)
GDP-Man biosynthesis, Fru-6P => GDP-Man (M01000)

## Related pathways
Glycolysis / Gluconeogenesis; Citrate cycle (TCA cycle); Pentose phosphate pathway; Pentose and glucuronate interconversions; Fructose and mannose metabolism; Galactose metabolism; Ascorbate and aldarate metabolism; Fatty acid biosynthesis; Fatty acid degradation; Ubiquinone and other terpenoid-quinone biosynthesis; Oxidative phosphorylation; Arginine biosynthesis; Purine metabolism; Pyrimidine metabolism; Alanine, aspartate and glutamate metabolism; Glycine, serine and threonine metabolism; Monobactam biosynthesis; Cysteine and methionine metabolism; Valine, leucine and isoleucine degradation; Valine, leucine and isoleucine biosynthesis; Lysine biosynthesis; Lysine degradation; Arginine and proline metabolism; Histidine metabolism; Tyrosine metabolism; Phenylalanine metabolism; Chlorocyclohexane and chlorobenzene degradation; Benzoate degradation; Fluorobenzoate degradation; Tryptophan metabolism; Phenylalanine, tyrosine and tryptophan biosynthesis; Novobiocin biosynthesis; beta-Alanine metabolism; Taurine and hypotaurine metabolism; Selenocompound metabolism; Cyanoamino acid metabolism; D-Amino acid metabolism; Glutathione metabolism; Starch and sucrose metabolism; Other glycan degradation; Amino sugar and nucleotide sugar metabolism; Streptomycin biosynthesis; Polyketide sugar unit biosynthesis; Acarbose and validamycin biosynthesis; Lipopolysaccharide biosynthesis; O-Antigen nucleotide sugar biosynthesis; O-Antigen repeat unit biosynthesis; Exopolysaccharide biosynthesis; Peptidoglycan biosynthesis; Teichoic acid biosynthesis; Glycerolipid metabolism; Inositol phosphate metabolism; Glycerophospholipid metabolism; alpha-Linolenic acid metabolism; Sphingolipid metabolism; Pyruvate metabolism; Dioxin degradation; Xylene degradation; Toluene degradation; Aminobenzoate degradation; Glyoxylate and dicarboxylate metabolism; Nitrotoluene degradation; Propanoate metabolism; Styrene degradation; Butanoate metabolism; C5-Branched dibasic acid metabolism; One carbon pool by folate; Methane metabolism; Thiamine metabolism; Riboflavin metabolism; Vitamin B6 metabolism; Nicotinate and nicotinamide metabolism; Pantothenate and CoA biosynthesis; Biotin metabolism; Lipoic acid metabolism; Folate biosynthesis; Porphyrin metabolism; Terpenoid backbone biosynthesis; Carotenoid biosynthesis; Pinene, camphor and geraniol degradation; Nitrogen metabolism; Sulfur metabolism; Caprolactam degradation; Degradation of flavonoids; Biosynthesis of various other secondary metabolites; Biosynthesis of various antibiotics; Biosynthesis of various plant secondary metabolites; Biosynthesis of unsaturated fatty acids
